Biosynthesis of cofactors - Methanosarcina mazei C16
KEGG pathway mmac01240
Organism: Methanosarcina mazei C16 (Prokaryotes > Archaea > Methanobacteriota > Methanosarcina)
Genes are placed on KEGG's reference pathway by orthology. The organism may not use every step.
Class: Pathway map

2-Oxocarboxylic acid chain extension, 2-oxoglutarate => 2-oxoadipate => 2-oxopimelate => 2-oxosuberate (module M00608, complete in this genome)
1. 2-Oxoglutarate + Acetyl-CoA => (R)-2-Hydroxybutane-1,2,4-tricarboxylate. Acetyl-CoA + H2O + 2-Oxoglutarate <=> (R)-2-Hydroxybutane-1,2,4-tricarboxylate + CoA (R00271, EC 2.3.3.14). Catalysed by methanogen homocitrate synthase: MSMAC_1183.
2. (R)-2-Hydroxybutane-1,2,4-tricarboxylate => (Z)-But-1-ene-1,2,4-tricarboxylate. (R)-2-Hydroxybutane-1,2,4-tricarboxylate <=> (Z)-But-1-ene-1,2,4-tricarboxylate + H2O (R03444, EC 4.2.1.114). Catalysed by methanogen homoaconitase large subunit: MSMAC_0883; methanogen homoaconitase small subunit: MSMAC_0666.
3. (Z)-But-1-ene-1,2,4-tricarboxylate => Homoisocitrate. Homoisocitrate <=> (Z)-But-1-ene-1,2,4-tricarboxylate + H2O (R04371, EC 4.2.1.114). Catalysed by methanogen homoaconitase large subunit: MSMAC_0883; methanogen homoaconitase small subunit: MSMAC_0666.
  Alternative to steps 2-3: (R)-2-Hydroxybutane-1,2,4-tricarboxylate <=> Homoisocitrate (R09720, EC 4.2.1.114). Catalysed by methanogen homoaconitase large subunit: MSMAC_0883; methanogen homoaconitase small subunit: MSMAC_0666.
4. Homoisocitrate => 2-Oxoadipate. Homoisocitrate + NAD+ <=> 2-Oxoadipate + CO2 + NADH + H+ (R01934, EC 1.1.1.87). Catalysed by methanogen homoisocitrate dehydrogenase: MSMAC_0669.
5. 2-Oxoadipate + Acetyl-CoA => (R)-(Homo)2-citrate. 2-Oxoadipate + Acetyl-CoA + H2O <=> (R)-(Homo)2-citrate + CoA (R08331, EC 2.3.3.-). Catalysed by methanogen homocitrate synthase: MSMAC_1183.
6. (R)-(Homo)2-citrate => cis-(Homo)2-aconitate. (R)-(Homo)2-citrate <=> cis-(Homo)2-aconitate + H2O (R10392, EC 4.2.1.114). Catalysed by methanogen homoaconitase large subunit: MSMAC_0883; methanogen homoaconitase small subunit: MSMAC_0666.
7. cis-(Homo)2-aconitate => (-)-threo-Iso(homo)2-citrate. cis-(Homo)2-aconitate + H2O <=> (-)-threo-Iso(homo)2-citrate (R10393, EC 4.2.1.114). Catalysed by methanogen homoaconitase large subunit: MSMAC_0883; methanogen homoaconitase small subunit: MSMAC_0666.
  Alternative to steps 6-7: (R)-(Homo)2-citrate <=> (-)-threo-Iso(homo)2-citrate (R10391, EC 4.2.1.114). Catalysed by methanogen homoaconitase large subunit: MSMAC_0883; methanogen homoaconitase small subunit: MSMAC_0666.
8. (-)-threo-Iso(homo)2-citrate => 2-Oxopimelate. (-)-threo-Iso(homo)2-citrate + NAD+ <=> 2-Oxopimelate + CO2 + NADH + H+ (R08214, EC 1.1.1.-). Catalysed by methanogen homoisocitrate dehydrogenase: MSMAC_0669.
9. 2-Oxopimelate + Acetyl-CoA => (R)-(Homo)3-citrate. 2-Oxopimelate + Acetyl-CoA + H2O <=> (R)-(Homo)3-citrate + CoA (R08332, EC 2.3.3.-). Catalysed by methanogen homocitrate synthase: MSMAC_1183.
10. (R)-(Homo)3-citrate => cis-(Homo)3-aconitate. (R)-(Homo)3-citrate <=> cis-(Homo)3-aconitate + H2O (R10395, EC 4.2.1.114). Catalysed by methanogen homoaconitase large subunit: MSMAC_0883; methanogen homoaconitase small subunit: MSMAC_0666.
11. cis-(Homo)3-aconitate => (-)-threo-Iso(homo)3-citrate. cis-(Homo)3-aconitate + H2O <=> (-)-threo-Iso(homo)3-citrate (R10396, EC 4.2.1.114). Catalysed by methanogen homoaconitase large subunit: MSMAC_0883; methanogen homoaconitase small subunit: MSMAC_0666.
  Alternative to steps 10-11: (R)-(Homo)3-citrate <=> (-)-threo-Iso(homo)3-citrate (R10394, EC 4.2.1.114). Catalysed by methanogen homoaconitase large subunit: MSMAC_0883; methanogen homoaconitase small subunit: MSMAC_0666.
12. (-)-threo-Iso(homo)3-citrate => 2-Oxosuberate. (-)-threo-Iso(homo)3-citrate + NAD+ <=> 2-Oxosuberate + CO2 + NADH + H+ (R08215, EC 1.1.1.-). Catalysed by methanogen homoisocitrate dehydrogenase: MSMAC_0669.

De novo pyrimidine biosynthesis, glutamine (+ PRPP) => UMP (module M00051, complete in this genome)
1. L-Glutamine => Carbamoyl phosphate. 2 ATP + L-Glutamine + HCO3- + H2O <=> 2 ADP + Orthophosphate + L-Glutamate + Carbamoyl phosphate (R00575, EC 6.3.5.5). Catalysed by carbamoyl-phosphate synthase large subunit: MSMAC_2641; carbamoyl-phosphate synthase small subunit: MSMAC_2640.
2. Carbamoyl phosphate => N-Carbamoyl-L-aspartate. Carbamoyl phosphate + L-Aspartate <=> Orthophosphate + N-Carbamoyl-L-aspartate (R01397, EC 2.1.3.2). Catalysed by aspartate carbamoyltransferase catalytic subunit: MSMAC_0107; aspartate carbamoyltransferase regulatory subunit: MSMAC_0108.
3. N-Carbamoyl-L-aspartate => (S)-Dihydroorotate. (S)-Dihydroorotate + H2O <=> N-Carbamoyl-L-aspartate (R01993, EC 3.5.2.3). Catalysed by dihydroorotase: MSMAC_1747.
4. (S)-Dihydroorotate => Orotate. (S)-Dihydroorotate + NAD+ <=> Orotate + H+ + NADH (R01869, EC 1.3.1.14). Catalysed by dihydroorotate dehydrogenase electron transfer subunit: MSMAC_1501; dihydroorotate dehydrogenase (NAD+) catalytic subunit: MSMAC_1500.
5. Orotate + 5-Phospho-alpha-D-ribose 1-diphosphate => Orotidine 5'-phosphate. Orotidine 5'-phosphate + Diphosphate <=> Orotate + 5-Phospho-alpha-D-ribose 1-diphosphate (R01870, EC 2.4.2.10). Catalysed by orotate phosphoribosyltransferase: MSMAC_2528.
6. Orotidine 5'-phosphate => UMP. Orotidine 5'-phosphate <=> UMP + CO2 (R00965, EC 4.1.1.23). Catalysed by orotidine-5'-phosphate decarboxylase: MSMAC_1817.

F420 biosynthesis, archaea (module M00378, complete in this genome)
1. 5-Amino-6-(1-D-ribitylamino)uracil => 5-Amino-5-(4-hydroxybenzyl)-6-(D-ribitylimino)-5,6-dihydrouracil. 5-Amino-6-(1-D-ribitylamino)uracil + L-Tyrosine + S-Adenosyl-L-methionine <=> 5-Amino-5-(4-hydroxybenzyl)-6-(D-ribitylimino)-5,6-dihydrouracil + Iminoglycine + L-Methionine + 5'-Deoxyadenosine (R12161, EC 2.5.1.147). Catalysed by 5-amino-6-(D-ribitylamino)uracil---L-tyrosine 4-hydroxyphenyl transferase: MSMAC_2247, MSMAC_2248.
2. 5-Amino-5-(4-hydroxybenzyl)-6-(D-ribitylimino)-5,6-dihydrouracil => 7,8-Didemethyl-8-hydroxy-5-deazariboflavin. 5-Amino-5-(4-hydroxybenzyl)-6-(D-ribitylimino)-5,6-dihydrouracil + S-Adenosyl-L-methionine <=> 7,8-Didemethyl-8-hydroxy-5-deazariboflavin + Ammonia + L-Methionine + 5'-Deoxyadenosine (R12162, EC 4.3.1.32). Catalysed by 7,8-didemethyl-8-hydroxy-5-deazariboflavin synthase: MSMAC_2246.
3. New starting compound: (2S)-2-Phospholactate => (2S)-Lactyl-2-diphospho-5'-guanosine. (2S)-2-Phospholactate + GTP <=> (2S)-Lactyl-2-diphospho-5'-guanosine + Diphosphate (R09397, EC 2.7.7.68). Catalysed by 2-phospho-L-lactate/phosphoenolpyruvate guanylyltransferase: MSMAC_2249.
4. (2S)-Lactyl-2-diphospho-5'-guanosine + 7,8-Didemethyl-8-hydroxy-5-deazariboflavin => Coenzyme F420-0. 7,8-Didemethyl-8-hydroxy-5-deazariboflavin + (2S)-Lactyl-2-diphospho-5'-guanosine <=> Coenzyme F420-0 + GMP (R09398, EC 2.7.8.28). Catalysed by LPPG:FO 2-phospho-L-lactate transferase: MSMAC_1625.
5. Coenzyme F420-0 => Coenzyme F420-1. Coenzyme F420-0 + GTP + L-Glutamate <=> Coenzyme F420-1 + GDP + Orthophosphate (R09399, EC 6.3.2.31). Catalysed by coenzyme F420-0:L-glutamate ligase / coenzyme F420-1:gamma-L-glutamate ligase: MSMAC_3263.
6. Coenzyme F420-1 => Coenzyme F420. Coenzyme F420-1 + GTP + L-Glutamate <=> Coenzyme F420 + GDP + Orthophosphate (R09400, EC 6.3.2.34). Catalysed by coenzyme F420-0:L-glutamate ligase / coenzyme F420-1:gamma-L-glutamate ligase: MSMAC_3263.

Methanofuran biosynthesis (module M00935, complete in this genome)
1. D-Glyceraldehyde 3-phosphate => (5-Formylfuran-3-yl)methyl phosphate. (5-Formylfuran-3-yl)methyl phosphate + Orthophosphate + 2 H2O <=> 2 D-Glyceraldehyde 3-phosphate (R10935, EC 4.2.3.153). Catalysed by (5-formylfuran-3-yl)methyl phosphate synthase: MSMAC_0194.
2. (5-Formylfuran-3-yl)methyl phosphate => [5-(Aminomethyl)furan-3-yl]methyl phosphate. (5-Formylfuran-3-yl)methyl phosphate + L-Alanine <=> [5-(Aminomethyl)furan-3-yl]methyl phosphate + Pyruvate (R11038, EC 2.6.1.108). Catalysed by (5-formylfuran-3-yl)methyl phosphate transaminase: MSMAC_1551.
3. [5-(Aminomethyl)furan-3-yl]methyl phosphate => [5-(Aminomethyl)furan-3-yl]methyl diphosphate. [5-(Aminomethyl)furan-3-yl]methyl phosphate + ATP <=> [5-(Aminomethyl)furan-3-yl]methyl diphosphate + ADP (R11039, EC 2.7.4.31). Catalysed by 5-(aminomethyl)-3-furanmethanol phosphate kinase: MSMAC_2263.
4. New starting compound: L-Tyrosine => Tyramine. L-Tyrosine <=> Tyramine + CO2 (R00736, EC 4.1.1.25). Catalysed by tyrosine decarboxylase / aspartate 1-decarboxylase: MSMAC_3369.
5. Tyramine => gamma-Glutamyltyramine. ATP + Tyramine + L-Glutamate <=> ADP + Orthophosphate + gamma-Glutamyltyramine (R10902, EC 6.3.4.24). Catalysed by tyramine---L-glutamate ligase: MSMAC_2261.
6. [5-(Aminomethyl)furan-3-yl]methyl diphosphate + gamma-Glutamyltyramine => (4-{4-[2-(gamma-L-Glutamylamino)ethyl]phenoxymethyl}furan-2-yl)methanamine. [5-(Aminomethyl)furan-3-yl]methyl diphosphate + gamma-Glutamyltyramine <=> (4-{4-[2-(gamma-L-Glutamylamino)ethyl]phenoxymethyl}furan-2-yl)methanamine + Diphosphate (R11040, EC 2.5.1.131). Catalysed by (4-(4-[2-(gamma-L-glutamylamino)ethyl]phenoxymethyl)furan-2-yl)methanamine synthase: MSMAC_2262.

Pyrimidine ribonucleotide biosynthesis, UMP => UDP/UTP,CDP/CTP (module M00052, complete in this genome)
1. UMP <=> UDP. ATP + UMP <=> ADP + UDP (R00158, EC 2.7.4.22). Catalysed by uridylate kinase: MSMAC_3078.
2. UDP <=> UTP. ATP + UDP <=> ADP + UTP (R00156, EC 2.7.4.6). Catalysed by nucleoside-diphosphate kinase: MSMAC_2217.
3. UTP => CTP. ATP + UTP + Ammonia <=> ADP + Orthophosphate + CTP (R00571, EC 6.3.4.2). Catalysed by CTP synthase: MSMAC_2552. Alternatively: ATP + UTP + L-Glutamine + H2O <=> ADP + Orthophosphate + CTP + L-Glutamate (R00573, EC 6.3.4.2). Catalysed by CTP synthase: MSMAC_2552.
4. CTP <=> CDP. ATP + CDP <=> ADP + CTP (R00570, EC 2.7.4.6). Catalysed by nucleoside-diphosphate kinase: MSMAC_2217.

Molybdenum cofactor biosynthesis, GTP => molybdenum cofactor (module M00880, complete in this genome)
1. GTP => (8S)-3',8-Cyclo-7,8-dihydroguanosine 5'-triphosphate. GTP + S-Adenosyl-L-methionine + Reduced acceptor <=> (8S)-3',8-Cyclo-7,8-dihydroguanosine 5'-triphosphate + 5'-Deoxyadenosine + L-Methionine + Acceptor (R09394, EC 4.1.99.22). Catalysed by GTP 3',8-cyclase: MSMAC_3290.
2. (8S)-3',8-Cyclo-7,8-dihydroguanosine 5'-triphosphate => Precursor Z. (8S)-3',8-Cyclo-7,8-dihydroguanosine 5'-triphosphate + H2O <=> Precursor Z + Diphosphate (R11372, EC 4.6.1.17). Catalysed by cyclic pyranopterin monophosphate synthase: MSMAC_1957.
3. Precursor Z => Molybdopterin. Precursor Z + 2 Thiocarboxy-[sulfur-carrier protein] <=> Molybdopterin + 2 Sulfur-carrier protein (R09395, EC 2.8.1.12). Catalysed by molybdopterin synthase catalytic subunit: MSMAC_1190.
4. Molybdopterin => Adenylated molybdopterin. ATP + Molybdopterin <=> Diphosphate + Adenylated molybdopterin (R09726, EC 2.7.7.75). Catalysed by molybdopterin adenylyltransferase: MSMAC_3210.
5. Adenylated molybdopterin => Molybdoenzyme molybdenum cofactor. Adenylated molybdopterin + Molybdate <=> Molybdoenzyme molybdenum cofactor + AMP + H2O (R09735, EC 2.10.1.1). Catalysed by molybdopterin molybdotransferase: MSMAC_0260, MSMAC_0494.

Thiamine biosynthesis, archaea, AIR (+ NAD+) => TMP/TPP (module M00896, complete in this genome)
1. Glycine + NAD+ => ADP-5-ethyl-4-methylthiazole-2-carboxylate. NAD+ + Glycine + Hydrogen sulfide <=> Nicotinamide + ADP-5-ethyl-4-methylthiazole-2-carboxylate + 3 H2O (R12026, EC 2.4.2.59). Catalysed by sulfide-dependent adenosine diphosphate thiazole synthase: MSMAC_2441.
2. ADP-5-ethyl-4-methylthiazole-2-carboxylate => 2-(2-Carboxy-4-methylthiazol-5-yl)ethyl phosphate. Reaction R10711. No gene is listed for this step.
3. New starting compound: Aminoimidazole ribotide => 4-Amino-2-methyl-5-(phosphooxymethyl)pyrimidine. Aminoimidazole ribotide + S-Adenosyl-L-methionine <=> 4-Amino-2-methyl-5-(phosphooxymethyl)pyrimidine + 5'-Deoxyadenosine + L-Methionine + Formate + CO (R03472, EC 4.1.99.17). Catalysed by phosphomethylpyrimidine synthase: MSMAC_0282, MSMAC_2478.
4. 4-Amino-2-methyl-5-(phosphooxymethyl)pyrimidine => 4-Amino-5-hydroxymethyl-2-methylpyrimidine diphosphate. ATP + 4-Amino-2-methyl-5-(phosphooxymethyl)pyrimidine <=> ADP + 4-Amino-5-hydroxymethyl-2-methylpyrimidine diphosphate (R04509, EC 2.7.4.7). Catalysed by hydroxymethylpyrimidine kinase / phosphomethylpyrimidine kinase / thiamine-phosphate diphosphorylase: MSMAC_0965.
5. 4-Amino-5-hydroxymethyl-2-methylpyrimidine diphosphate + 2-(2-Carboxy-4-methylthiazol-5-yl)ethyl phosphate => Thiamin monophosphate. 4-Amino-5-hydroxymethyl-2-methylpyrimidine diphosphate + 2-(2-Carboxy-4-methylthiazol-5-yl)ethyl phosphate <=> Thiamin monophosphate + Diphosphate + CO2 (R10712, EC 2.5.1.3). Catalysed by thiamine-phosphate pyrophosphorylase: MSMAC_2803; hydroxymethylpyrimidine kinase / phosphomethylpyrimidine kinase / thiamine-phosphate diphosphorylase: MSMAC_0965.
6. Thiamin monophosphate => Thiamin diphosphate. ATP + Thiamin monophosphate <=> ADP + Thiamin diphosphate (R00617, EC 2.7.4.16). Catalysed by thiamine-monophosphate kinase: MSMAC_3320.

Adenine ribonucleotide biosynthesis, IMP => ADP,ATP (module M00049, complete in this genome)
1. IMP => N6-(1,2-Dicarboxyethyl)-AMP. GTP + IMP + L-Aspartate <=> GDP + Orthophosphate + N6-(1,2-Dicarboxyethyl)-AMP (R01135, EC 6.3.4.4). Catalysed by adenylosuccinate synthase: MSMAC_0523.
2. N6-(1,2-Dicarboxyethyl)-AMP => AMP. N6-(1,2-Dicarboxyethyl)-AMP <=> Fumarate + AMP (R01083, EC 4.3.2.2). Catalysed by adenylosuccinate lyase: MSMAC_0381.
3. AMP => ADP. ATP + AMP <=> 2 ADP (R00127, EC 2.7.4.3). Catalysed by adenylate kinase: MSMAC_1909; adenylate kinase: MSMAC_0685.
4. ADP => ATP. ATP + NDP <=> ADP + Nucleoside triphosphate (R00331, EC 2.7.4.6). Catalysed by nucleoside-diphosphate kinase: MSMAC_2217.

Coenzyme F430 biosynthesis, sirohydrochlorin => coenzyme F430 (module M00836, complete in this genome)
1. Sirohydrochlorin => Nickel-sirohydrochlorin. Sirohydrochlorin + Nickel(2+) <=> Nickel-sirohydrochlorin + 2 H+ (R11626, EC 4.99.1.11). Catalysed by sirohydrochlorin cobalto/nickelchelatase: MSMAC_0768.
2. Nickel-sirohydrochlorin => Nickel-sirohydrochlorin a,c-diamide. Nickel-sirohydrochlorin + 2 ATP + 2 L-Glutamine + 2 H2O <=> Nickel-sirohydrochlorin a,c-diamide + 2 ADP + 2 L-Glutamate + 2 Orthophosphate (R11627, EC 6.3.5.12). Catalysed by Ni-sirohydrochlorin a,c-diamide synthase: MSMAC_0772.
3. Nickel-sirohydrochlorin a,c-diamide => 15,17(3)-Seco-F430-17(3)-acid. ATP + Nickel-sirohydrochlorin a,c-diamide + 3 Reduced acceptor + H2O <=> ADP + Orthophosphate + 15,17(3)-Seco-F430-17(3)-acid + 3 Acceptor (R11628, EC 6.3.3.7). Catalysed by Ni-sirohydrochlorin a,c-diamide reductive cyclase subunit CfbC: MSMAC_0771; Ni-sirohydrochlorin a,c-diamide reductive cyclase subunit CfbD: MSMAC_0770.
4. 15,17(3)-Seco-F430-17(3)-acid => Coenzyme F430. 15,17(3)-Seco-F430-17(3)-acid + ATP <=> Coenzyme F430 + ADP + Orthophosphate (R11629, EC 6.4.1.9). Catalysed by coenzyme F430 synthetase: MSMAC_0769.

Heme biosynthesis, archaea, siroheme => heme (module M00847, complete in this genome)
1. Siroheme => 12,18-Didecarboxysiroheme. Siroheme <=> 12,18-Didecarboxysiroheme + 2 CO2 (R12000, EC 4.1.1.111). Catalysed by siroheme decarboxylase: MSMAC_1493, MSMAC_1494.
2. 12,18-Didecarboxysiroheme <=> Fe-coproporphyrin III (R12001). Catalysed by Fe-coproporphyrin III synthase: MSMAC_2350.
3. Fe-coproporphyrin III => Heme. Fe-coproporphyrin III + 2 S-Adenosyl-L-methionine <=> Heme + 2 CO2 + 2 5'-Deoxyadenosine + 2 L-Methionine (R12002, EC 1.3.98.6). Catalysed by AdoMet-dependent heme synthase: MSMAC_1492.

Cobalamin biosynthesis, anaerobic, uroporphyrinogen III => sirohydrochlorin => cobyrinate a,c-diamide (module M00924, partly present)
1. Uroporphyrinogen III => Precorrin 2. 2 S-Adenosyl-L-methionine + Uroporphyrinogen III <=> 2 S-Adenosyl-L-homocysteine + Precorrin 2 (R03194, EC 2.1.1.107). Catalysed by uroporphyrin-III C-methyltransferase: MSMAC_2352.
2. Precorrin 2 => Sirohydrochlorin. Precorrin 2 + NAD+ <=> Sirohydrochlorin + NADH + H+ (R03947, EC 1.3.1.76). Catalysed by precorrin-2 dehydrogenase: MSMAC_1495.
3. Sirohydrochlorin => Cobalt-sirohydrochlorin. Sirohydrochlorin + Cobalt ion <=> Cobalt-sirohydrochlorin + 2 H+ (R05807, EC 4.99.1.3). Catalysed by sirohydrochlorin cobalto/nickelchelatase: MSMAC_0768.
4. Cobalt-sirohydrochlorin => Cobalt-factor III. Cobalt-sirohydrochlorin + S-Adenosyl-L-methionine <=> Cobalt-factor III + S-Adenosyl-L-homocysteine (R05808, EC 2.1.1.151). Catalysed by precorrin-2/cobalt-factor-2 C20-methyltransferase: MSMAC_0306.
5. Cobalt-factor III => Cobalt-precorrin 4. S-Adenosyl-L-methionine + Cobalt-factor III + Reduced acceptor <=> S-Adenosyl-L-homocysteine + Cobalt-precorrin 4 + Acceptor (R11580, EC 2.1.1.272). Catalysed by precorrin-3B C17-methyltransferase / cobalt-factor III methyltransferase: MSMAC_0310.
6. Cobalt-precorrin 4 => Cobalt-precorrin 5A. Cobalt-precorrin 4 + S-Adenosyl-L-methionine <=> Cobalt-precorrin 5A + S-Adenosyl-L-homocysteine (R05810, EC 2.1.1.271). Catalysed by precorrin-4/cobalt-precorrin-4 C11-methyltransferase: MSMAC_0307.
7. Cobalt-precorrin 5A => Cobalt-precorrin 5B. Cobalt-precorrin 5A + H2O <=> Cobalt-precorrin 5B + Acetaldehyde (R07772, EC 3.7.1.12). Catalysed by cobalt-precorrin 5A hydrolase: MSMAC_0308, MSMAC_0309.
8. Cobalt-precorrin 5B => Cobalt-precorrin 6. Cobalt-precorrin 5B + S-Adenosyl-L-methionine <=> Cobalt-precorrin 6 + S-Adenosyl-L-homocysteine (R07773, EC 2.1.1.195). Catalysed by cobalt-precorrin-5B (C1)-methyltransferase: MSMAC_1443.
9. Cobalt-precorrin 6 => Cobalt-dihydro-precorrin 6. Reaction R05812. No gene is listed for this step.
10. Cobalt-dihydro-precorrin 6 => Cobalt-precorrin 7. Cobalt-dihydro-precorrin 6 + S-Adenosyl-L-methionine <=> Cobalt-precorrin 7 + S-Adenosyl-L-homocysteine + CO2 (R07774, EC 2.1.1.196). Catalysed by cobalt-precorrin-6B (C15)-methyltransferase: MSMAC_0305.
11. Cobalt-precorrin 7 => Cobalt-precorrin 8. Cobalt-precorrin 7 + S-Adenosyl-L-methionine <=> Cobalt-precorrin 8 + S-Adenosyl-L-homocysteine (R07775, EC 2.1.1.289). Catalysed by cobalt-precorrin-7 (C5)-methyltransferase: MSMAC_1442.
12. Cobalt-precorrin 8 <=> Cobyrinate (R05814, EC 5.4.99.60). Catalysed by precorrin-8X/cobalt-precorrin-8 methylmutase: MSMAC_0311.
13. Cobyrinate => Cob(II)yrinate a,c diamide. Cobyrinate + 2 L-Glutamine + 2 ATP + 2 H2O <=> Cob(II)yrinate a,c diamide + 2 L-Glutamate + 2 ADP + 2 Orthophosphate (R05815, EC 6.3.5.11). Catalysed by cobyrinic acid a,c-diamide synthase: MSMAC_3289.

Heme biosynthesis, plants and bacteria, glutamate => heme (module M00121, partly present)
1. L-Glutamate => L-Glutamyl-tRNA(Glu). tRNA(Glu) + L-Glutamate + ATP <=> L-Glutamyl-tRNA(Glu) + Diphosphate + AMP (R05578, EC 6.1.1.17). Catalysed by glutamyl-tRNA synthetase: MSMAC_1504.
2. L-Glutamyl-tRNA(Glu) => (S)-4-Amino-5-oxopentanoate. L-Glutamyl-tRNA(Glu) + NADPH + H+ <=> (S)-4-Amino-5-oxopentanoate + tRNA(Glu) + NADP+ (R04109, EC 1.2.1.70). Catalysed by glutamyl-tRNA reductase: MSMAC_1496.
3. (S)-4-Amino-5-oxopentanoate => 5-Aminolevulinate. 5-Aminolevulinate <=> (S)-4-Amino-5-oxopentanoate (R02272, EC 5.4.3.8). Catalysed by glutamate-1-semialdehyde 2,1-aminomutase: MSMAC_1498.
4. 5-Aminolevulinate => Porphobilinogen. 2 5-Aminolevulinate <=> Porphobilinogen + 2 H2O (R00036, EC 4.2.1.24). Catalysed by porphobilinogen synthase: MSMAC_1497.
5. Porphobilinogen => Hydroxymethylbilane. 4 Porphobilinogen + H2O <=> Hydroxymethylbilane + 4 Ammonia (R00084, EC 2.5.1.61). Catalysed by hydroxymethylbilane synthase: MSMAC_1499.
6. Hydroxymethylbilane => Uroporphyrinogen III. Hydroxymethylbilane <=> Uroporphyrinogen III + H2O (R03165, EC 4.2.1.75). Catalysed by uroporphyrinogen-III synthase: MSMAC_2351.
7. Uroporphyrinogen III => Coproporphyrinogen III. Reaction R03197. No gene is listed for this step.
8. Coproporphyrinogen III => Protoporphyrinogen IX. Reaction R03220 or R06895. No gene is listed for this step.
9. Protoporphyrinogen IX => Protoporphyrin. Protoporphyrinogen IX + 3 Quinone <=> Protoporphyrin + 3 Hydroquinone (R09489, EC 1.3.5.3). Catalysed by menaquinone-dependent protoporphyrinogen oxidase: MSMAC_2893.
10. Protoporphyrin => Heme. Reaction R00310. No gene is listed for this step.

Cobalamin biosynthesis, aerobic, uroporphyrinogen III => precorrin 2 => cobyrinate a,c-diamide (module M00925, partly present)
1. Uroporphyrinogen III => Precorrin 2. Reaction R03194 (MSMAC_2352), as in step 1 of module M00924.
2. Precorrin 2 => Precorrin 3A. S-Adenosyl-L-methionine + Precorrin 2 <=> S-Adenosyl-L-homocysteine + Precorrin 3A + H+ (R03948, EC 2.1.1.130). Catalysed by precorrin-2/cobalt-factor-2 C20-methyltransferase: MSMAC_0306.
3. Precorrin 3A => Precorrin 3B. Reaction R05217. No gene is listed for this step.
4. Precorrin 3B => Precorrin 4. S-Adenosyl-L-methionine + Precorrin 3B <=> S-Adenosyl-L-homocysteine + Precorrin 4 (R05180, EC 2.1.1.131). Catalysed by precorrin-3B C17-methyltransferase / cobalt-factor III methyltransferase: MSMAC_0310.
5. Precorrin 4 => Precorrin 5. S-Adenosyl-L-methionine + Precorrin 4 <=> S-Adenosyl-L-homocysteine + Precorrin 5 (R05181, EC 2.1.1.133). Catalysed by precorrin-4/cobalt-precorrin-4 C11-methyltransferase: MSMAC_0307.
6. Precorrin 5 => Precorrin 6X. Reaction R05219. No gene is listed for this step.
7. Precorrin 6X => Precorrin 6Y. Reaction R05150. No gene is listed for this step.
8. Precorrin 6Y => Precorrin 8X. Reaction R05149. No gene is listed for this step.
9. Precorrin 8X <=> Hydrogenobyrinate (R05177, EC 5.4.99.61). Catalysed by precorrin-8X/cobalt-precorrin-8 methylmutase: MSMAC_0311.
10. Hydrogenobyrinate => Hydrogenobyrinate a,c diamide. Hydrogenobyrinate + 2 L-Glutamine + 2 ATP + 2 H2O <=> Hydrogenobyrinate a,c diamide + 2 Orthophosphate + 2 L-Glutamate + 2 ADP (R05224, EC 6.3.5.9). Catalysed by cobyrinic acid a,c-diamide synthase: MSMAC_3289.
11. Hydrogenobyrinate a,c diamide => Cob(II)yrinate a,c diamide. Hydrogenobyrinate a,c diamide + Cobalt ion + ATP + H2O <=> Cob(II)yrinate a,c diamide + Orthophosphate + ADP + H+ (R05227, EC 6.6.1.2). Catalysed by cobaltochelatase CobN: MSMAC_1735, MSMAC_3086, MSMAC_3087.

NAD biosynthesis, aspartate => quinolinate => NAD (module M00115, partly present)
1. L-Aspartate => Iminoaspartate. L-Aspartate + NAD+ <=> Iminoaspartate + NADH + H+ (R07410, EC 1.4.1.21). Catalysed by aspartate dehydrogenase: MSMAC_1806. Alternatively: L-Aspartate + NADP+ <=> Iminoaspartate + NADPH + H+ (R07407, EC 1.4.1.21). Catalysed by aspartate dehydrogenase: MSMAC_1806.
2. Iminoaspartate => Quinolinate. Quinolinate + 2 H2O + Orthophosphate <=> Iminoaspartate + Glycerone phosphate (R04292, EC 2.5.1.72). Catalysed by quinolinate synthase: MSMAC_1807.
3. Quinolinate => Nicotinate D-ribonucleotide. Nicotinate D-ribonucleotide + Diphosphate + CO2 <=> Quinolinate + 5-Phospho-alpha-D-ribose 1-diphosphate (R03348, EC 2.4.2.19). Catalysed by nicotinate-nucleotide pyrophosphorylase (carboxylating): MSMAC_1805, MSMAC_3112.
4. Nicotinate D-ribonucleotide => Deamino-NAD+. Reaction R03005. No gene is listed for this step.
5. Deamino-NAD+ => NAD+. ATP + Deamino-NAD+ + Ammonia <=> AMP + Diphosphate + NAD+ (R00189, EC 6.3.1.5). Catalysed by NAD+ synthase: MSMAC_0698, MSMAC_0846, MSMAC_1833.

Cobalamin biosynthesis, cobyrinate a,c-diamide => cobalamin (module M00122, partly present)
1. Cob(II)yrinate a,c diamide => Adenosyl cobyrinate a,c diamide. 2 ATP + 2 Cob(II)yrinate a,c diamide + [Reduced NADPH---hemoprotein reductase] <=> 2 Triphosphate + 2 Adenosyl cobyrinate a,c diamide + [Oxidized NADPH---hemoprotein reductase] (R12184, EC 2.5.1.17). Catalysed by cob(I)alamin adenosyltransferase: MSMAC_2895.
2. Adenosyl cobyrinate a,c diamide => Adenosyl cobyrinate hexaamide. Adenosyl cobyrinate a,c diamide + 4 L-Glutamine + 4 ATP + 4 H2O <=> Adenosyl cobyrinate hexaamide + 4 L-Glutamate + 4 Orthophosphate + 4 ADP (R05225, EC 6.3.5.10). Catalysed by adenosylcobyric acid synthase: MSMAC_2585.
3. Adenosyl cobyrinate hexaamide => Adenosyl cobinamide. ATP + Adenosyl cobyrinate hexaamide + (R)-1-Aminopropan-2-ol <=> ADP + Orthophosphate + Adenosyl cobinamide (R07302, EC 6.3.1.10). Catalysed by adenosylcobinamide-phosphate synthase: MSMAC_1794.
4. Adenosyl cobinamide => Adenosyl cobinamide phosphate. Reaction R05221 or R06558. No gene is listed for this step.
  Alternative to steps 3-4: Adenosyl cobyrinate hexaamide => Adenosyl cobinamide phosphate. Adenosyl cobyrinate hexaamide + D-1-Aminopropan-2-ol O-phosphate + ATP <=> Adenosyl cobinamide phosphate + ADP + Orthophosphate (R06529, EC 6.3.1.10). Catalysed by adenosylcobinamide-phosphate synthase: MSMAC_1794.
5. Adenosyl cobinamide phosphate => Adenosine-GDP-cobinamide. Reaction R05222. No gene is listed for this step.
6. New starting compound: Dimethylbenzimidazole => N1-(5-Phospho-alpha-D-ribosyl)-5,6-dimethylbenzimidazole. Reaction R04148. No gene is listed for this step.
7. N1-(5-Phospho-alpha-D-ribosyl)-5,6-dimethylbenzimidazole => alpha-Ribazole. Reaction R04594. No gene is listed for this step.
8. Adenosine-GDP-cobinamide + alpha-Ribazole => Cobamide coenzyme. Cobamide coenzyme + GMP <=> Adenosine-GDP-cobinamide + alpha-Ribazole (R05223, EC 2.7.8.26). Catalysed by adenosylcobinamide-GDP ribazoletransferase: MSMAC_1792.

Riboflavin biosynthesis, fungi, GTP => riboflavin/FMN/FAD (module M00911, partly present)
1. GTP => 2,5-Diamino-6-(5-phospho-D-ribosylamino)pyrimidin-4(3H)-one. Reaction R00425. No gene is listed for this step.
2. 2,5-Diamino-6-(5-phospho-D-ribosylamino)pyrimidin-4(3H)-one => 2,5-Diamino-6-(5-phospho-D-ribitylamino)pyrimidin-4(3H)-one. 2,5-Diamino-6-(5-phospho-D-ribosylamino)pyrimidin-4(3H)-one + NADH + H+ <=> 2,5-Diamino-6-(5-phospho-D-ribitylamino)pyrimidin-4(3H)-one + NAD+ (R09375, EC 1.1.1.302). Catalysed by 2,5-diamino-6-(ribosylamino)-4(3H)-pyrimidinone 5'-phosphate reductase: MSMAC_0248, MSMAC_0498. Alternatively: 2,5-Diamino-6-(5-phospho-D-ribosylamino)pyrimidin-4(3H)-one + NADPH + H+ <=> 2,5-Diamino-6-(5-phospho-D-ribitylamino)pyrimidin-4(3H)-one + NADP+ (R09376, EC 1.1.1.302). Catalysed by 2,5-diamino-6-(ribosylamino)-4(3H)-pyrimidinone 5'-phosphate reductase: MSMAC_0248, MSMAC_0498.
3. 2,5-Diamino-6-(5-phospho-D-ribitylamino)pyrimidin-4(3H)-one => 5-Amino-6-(5'-phospho-D-ribitylamino)uracil. Reaction R09377. No gene is listed for this step.
4. 5-Amino-6-(5'-phospho-D-ribitylamino)uracil => 5-Amino-6-(1-D-ribitylamino)uracil. Reaction R07280. No gene is listed for this step.
5. New starting compound: D-Ribulose 5-phosphate => L-3,4-Dihydroxybutan-2-one 4-phosphate. D-Ribulose 5-phosphate <=> L-3,4-Dihydroxybutan-2-one 4-phosphate + Formate (R07281, EC 4.1.99.12). Catalysed by 3,4-dihydroxy 2-butanone 4-phosphate synthase: MSMAC_1470.
6. 5-Amino-6-(1-D-ribitylamino)uracil + L-3,4-Dihydroxybutan-2-one 4-phosphate => 6,7-Dimethyl-8-(D-ribityl)lumazine. 5-Amino-6-(1-D-ribitylamino)uracil + L-3,4-Dihydroxybutan-2-one 4-phosphate <=> 6,7-Dimethyl-8-(D-ribityl)lumazine + 2 H2O + Orthophosphate (R04457, EC 2.5.1.78). Catalysed by 6,7-dimethyl-8-ribityllumazine synthase: MSMAC_2421.
7. 6,7-Dimethyl-8-(D-ribityl)lumazine => Riboflavin. 2 6,7-Dimethyl-8-(D-ribityl)lumazine <=> Riboflavin + 5-Amino-6-(1-D-ribitylamino)uracil (R00066, EC 2.5.1.9). Catalysed by riboflavin synthase: MSMAC_2420.
8. Riboflavin => FMN. Reaction R00549. No gene is listed for this step.
9. FMN => FAD. Reaction R00161. No gene is listed for this step.

Coenzyme A biosynthesis, archaea, 2-oxoisovalerate => 4-phosphopantoate => CoA (module M00914, partly present)
1. 3-Methyl-2-oxobutanoic acid => 2-Dehydropantoate. Reaction R01226. No gene is listed for this step.
2. 2-Dehydropantoate => (R)-Pantoate. Reaction R02472. No gene is listed for this step.
3. (R)-Pantoate => (R)-4-Phosphopantoate. ATP + (R)-Pantoate <=> ADP + (R)-4-Phosphopantoate (R09378, EC 2.7.1.169). Catalysed by pantoate kinase: MSMAC_2036.
4. (R)-4-Phosphopantoate => D-4'-Phosphopantothenate. ATP + (R)-4-Phosphopantoate + beta-Alanine <=> AMP + Diphosphate + D-4'-Phosphopantothenate (R09379, EC 6.3.2.36). Catalysed by 4-phosphopantoate---beta-alanine ligase: MSMAC_2034.
5. D-4'-Phosphopantothenate => (R)-4'-Phosphopantothenoyl-L-cysteine. CTP + D-4'-Phosphopantothenate + L-Cysteine <=> CMP + Diphosphate + (R)-4'-Phosphopantothenoyl-L-cysteine (R04231, EC 6.3.2.5). Catalysed by phosphopantothenoylcysteine decarboxylase / phosphopantothenate---cysteine ligase: MSMAC_2037.
6. (R)-4'-Phosphopantothenoyl-L-cysteine => Pantetheine 4'-phosphate. (R)-4'-Phosphopantothenoyl-L-cysteine <=> Pantetheine 4'-phosphate + CO2 (R03269, EC 4.1.1.36). Catalysed by phosphopantothenoylcysteine decarboxylase / phosphopantothenate---cysteine ligase: MSMAC_2037.
7. Pantetheine 4'-phosphate => Dephospho-CoA. ATP + Pantetheine 4'-phosphate <=> Diphosphate + Dephospho-CoA (R03035, EC 2.7.7.3). Catalysed by pantetheine-phosphate adenylyltransferase: MSMAC_0835.
8. Dephospho-CoA => CoA. GTP + Dephospho-CoA <=> GDP + CoA (R12608, EC 2.7.1.237). Catalysed by GTP-dependent dephospho-CoA kinase: MSMAC_0712.

C1-unit interconversion, prokaryotes (module M00140, partly present)
1. Tetrahydrofolate => 5,10-Methylenetetrahydrofolate. 5,10-Methylenetetrahydrofolate + Glycine + H2O <=> Tetrahydrofolate + L-Serine (R00945, EC 2.1.2.1). Catalysed by glycine hydroxymethyltransferase: MSMAC_0850.
2. 5,10-Methylenetetrahydrofolate <=> 5,10-Methenyltetrahydrofolate. 5,10-Methylenetetrahydrofolate + NADP+ <=> 5,10-Methenyltetrahydrofolate + NADPH (R01220, EC 1.5.1.5). Catalysed by methylenetetrahydrofolate dehydrogenase (NADP+) / methenyltetrahydrofolate cyclohydrolase: MSMAC_0851.
3. 5,10-Methenyltetrahydrofolate <=> 10-Formyltetrahydrofolate. 5,10-Methenyltetrahydrofolate + H2O <=> 10-Formyltetrahydrofolate + H+ (R01655, EC 3.5.4.9). Catalysed by methylenetetrahydrofolate dehydrogenase (NADP+) / methenyltetrahydrofolate cyclohydrolase: MSMAC_0851.
4. 10-Formyltetrahydrofolate => Tetrahydrofolate. Reaction R00943. No gene is listed for this step.

Further reactions
  3-Ketoglutaryl-[acp] methyl ester => 3-Hydroxyglutaryl-[acp] methyl ester. 3-Ketoglutaryl-[acp] methyl ester + NADPH + H+ <=> 3-Hydroxyglutaryl-[acp] methyl ester + NADP+ (R10116, EC 1.1.1.100). Catalysed by 3-oxoacyl-[acyl-carrier protein] reductase: MSMAC_2810.
  3-Ketopimeloyl-[acp] methyl ester => 3-Hydroxypimeloyl-[acp] methyl ester. 3-Ketopimeloyl-[acp] methyl ester + NADPH + H+ <=> 3-Hydroxypimeloyl-[acp] methyl ester + NADP+ (R10120, EC 1.1.1.100). Catalysed by 3-oxoacyl-[acyl-carrier protein] reductase: MSMAC_2810.
  Adenylyl-[sulfur-carrier protein] => Thiocarboxy-[sulfur-carrier protein]. [Enzyme]-S-sulfanylcysteine + Adenylyl-[sulfur-carrier protein] + Reduced acceptor <=> AMP + Thiocarboxy-[sulfur-carrier protein] + [Enzyme]-cysteine + Acceptor (R07461, EC 2.8.1.4). Catalysed by tRNA uracil 4-sulfurtransferase: MSMAC_2268.
  4-Hydroxy-3-polyprenylbenzoate => 2-Polyprenylphenol. 2-Polyprenylphenol + CO2 <=> 4-Hydroxy-3-polyprenylbenzoate (R04985, EC 4.1.1.98). Catalysed by flavin prenyltransferase: MSMAC_1622.
  L-Formylkynurenine => L-Kynurenine. L-Formylkynurenine + H2O <=> Formate + L-Kynurenine (R01959, EC 3.5.1.9). Catalysed by arylformamidase: MSMAC_1224.
  D-Mannose 1-phosphate => GDP-mannose. GTP + D-Mannose 1-phosphate <=> Diphosphate + GDP-mannose (R00885, EC 2.7.7.13). Catalysed by mannose-1-phosphate guanylyltransferase: MSMAC_0927.
  6-(Hydroxymethyl)-7,8-dihydropterin => Dihydropteroate. 6-(Hydroxymethyl)-7,8-dihydropterin + 4-Aminobenzoate <=> Dihydropteroate + H2O (R03066, EC 2.5.1.15). Catalysed by dihydropteroate synthase: MSMAC_0852.
  6-Hydroxymethyl-7,8-dihydropterin diphosphate => Dihydropteroate. 6-Hydroxymethyl-7,8-dihydropterin diphosphate + 4-Aminobenzoate <=> Diphosphate + Dihydropteroate (R03067, EC 2.5.1.15). Catalysed by dihydropteroate synthase: MSMAC_0852.
  D-Glucose 1-phosphate => UDP-glucose. UTP + D-Glucose 1-phosphate <=> Diphosphate + UDP-glucose (R00289, EC 2.7.7.9). Catalysed by UTP--glucose-1-phosphate uridylyltransferase: MSMAC_0176.
  UDP-glucose => UDP-glucuronate. UDP-glucose + H2O + 2 NAD+ <=> UDP-glucuronate + 2 NADH + 2 H+ (R00286, EC 1.1.1.22). Catalysed by UDPglucose 6-dehydrogenase: MSMAC_0177.
  2-Oxo-3-hydroxy-4-phosphobutanoate <=> O-Phospho-4-hydroxy-L-threonine. O-Phospho-4-hydroxy-L-threonine + 2-Oxoglutarate <=> 2-Oxo-3-hydroxy-4-phosphobutanoate + L-Glutamate (R05085, EC 2.6.1.52). Catalysed by phosphoserine aminotransferase: MSMAC_1312.
  L-Valine <=> 3-Methyl-2-oxobutanoic acid. L-Valine + 2-Oxoglutarate <=> 3-Methyl-2-oxobutanoic acid + L-Glutamate (R01214, EC 2.6.1.42). Catalysed by branched-chain amino acid aminotransferase: MSMAC_0261.
  L-Aspartate => beta-Alanine. L-Aspartate <=> beta-Alanine + CO2 (R00489, EC 4.1.1.11). Catalysed by tyrosine decarboxylase / aspartate 1-decarboxylase: MSMAC_3369.
  D-Ribose 5-phosphate + D-Glyceraldehyde 3-phosphate + L-Glutamine => Pyridoxal phosphate. D-Ribose 5-phosphate + D-Glyceraldehyde 3-phosphate + L-Glutamine <=> Pyridoxal phosphate + L-Glutamate + 3 H2O + Orthophosphate (R10089, EC 4.3.3.6). Catalysed by pyridoxal 5'-phosphate synthase pdxS subunit: MSMAC_2184; pyridoxal 5'-phosphate synthase pdxT subunit: MSMAC_2185.
  2,3-Dimethyl-5-phytylquinol <=> gamma-Tocopherol (R07502, EC 5.5.1.24). Catalysed by tocopherol cyclase: MSMAC_0766.
  2-Methyl-6-phytylquinol <=> delta-Tocopherol (R07503, EC 5.5.1.24). Catalysed by tocopherol cyclase: MSMAC_0766.
  Phylloquinone => Phylloquinol. Phylloquinone + NADH + H+ <=> Phylloquinol + NAD+ (R03816, EC 1.6.5.2). Catalysed by NAD(P)H dehydrogenase (quinone): MSMAC_3107; NAD(P)H dehydrogenase (quinone): MSMAC_1977.
  7,8-Dihydroneopterin 3'-triphosphate => 6-Pyruvoyltetrahydropterin. 7,8-Dihydroneopterin 3'-triphosphate <=> 6-Pyruvoyltetrahydropterin + Triphosphate (R04286, EC 4.2.3.12). Catalysed by 6-pyruvoyltetrahydropterin/6-carboxytetrahydropterin synthase: MSMAC_0564.
  4-Methyl-5-(2-phosphooxyethyl)thiazole + 4-Amino-5-hydroxymethyl-2-methylpyrimidine diphosphate => Thiamin monophosphate. 4-Amino-5-hydroxymethyl-2-methylpyrimidine diphosphate + 4-Methyl-5-(2-phosphooxyethyl)thiazole <=> Diphosphate + Thiamin monophosphate (R03223, EC 2.5.1.3). Catalysed by thiamine-phosphate pyrophosphorylase: MSMAC_2803; hydroxymethylpyrimidine kinase / phosphomethylpyrimidine kinase / thiamine-phosphate diphosphorylase: MSMAC_0965.
  Menaquinone => Menaquinol. Menaquinone + H+ + NADH <=> Menaquinol + NAD+ (R02964, EC 1.6.5.2). Catalysed by NAD(P)H dehydrogenase (quinone): MSMAC_3107; NAD(P)H dehydrogenase (quinone): MSMAC_1977.
  NAD+ => NADP+. ATP + NAD+ <=> ADP + NADP+ (R00104, EC 2.7.1.23). Catalysed by NAD+ kinase: MSMAC_1182.
  6-Hydroxymethyl-7,8-dihydropterin diphosphate => N-[(7,8-Dihydropterin-6-yl)methyl]-4-(beta-D-ribofuranosyl)aniline 5'-phosphate. 6-Hydroxymethyl-7,8-dihydropterin diphosphate + 4-(beta-D-Ribofuranosyl)aniline 5'-phosphate <=> N-[(7,8-Dihydropterin-6-yl)methyl]-4-(beta-D-ribofuranosyl)aniline 5'-phosphate + Diphosphate (R10339, EC 2.5.1.105). Catalysed by 7,8-dihydropterin-6-yl-methyl-4-(beta-D-ribofuranosyl)aminobenzene 5'-phosphate synthase: MSMAC_0220, MSMAC_1214.
  4-Amino-5-hydroxymethyl-2-methylpyrimidine => 4-Amino-2-methyl-5-(phosphooxymethyl)pyrimidine. ATP + 4-Amino-5-hydroxymethyl-2-methylpyrimidine <=> ADP + 4-Amino-2-methyl-5-(phosphooxymethyl)pyrimidine (R03471, EC 2.7.1.49). Catalysed by hydroxymethylpyrimidine kinase / phosphomethylpyrimidine kinase / thiamine-phosphate diphosphorylase: MSMAC_0965.
  5-(2-Hydroxyethyl)-4-methylthiazole => 4-Methyl-5-(2-phosphooxyethyl)thiazole. ATP + 5-(2-Hydroxyethyl)-4-methylthiazole <=> ADP + 4-Methyl-5-(2-phosphooxyethyl)thiazole (R04448, EC 2.7.1.50). Catalysed by hydroxyethylthiazole kinase: MSMAC_2804.
  L-Methionine => S-Adenosyl-L-methionine. Orthophosphate + Diphosphate + S-Adenosyl-L-methionine <=> ATP + L-Methionine + H2O (R00177, EC 2.5.1.6). Catalysed by S-adenosylmethionine synthetase: MSMAC_1810, MSMAC_3186.
  Nicotinate => Nicotinate D-ribonucleotide. Nicotinate D-ribonucleotide + Diphosphate + ADP + Orthophosphate <=> Nicotinate + 5-Phospho-alpha-D-ribose 1-diphosphate + ATP + H2O + H+ (R01724, EC 6.3.4.21). Catalysed by nicotinate phosphoribosyltransferase: MSMAC_2947.
  Cob(I)alamin => Cobamide coenzyme. ATP + Cob(I)alamin <=> Triphosphate + Cobamide coenzyme (R01492, EC 2.5.1.17). Catalysed by cob(I)alamin adenosyltransferase: MSMAC_2895.
  5,6,7,8-Tetrahydromethanopterin => Tetrahydrosarcinapterin. ATP + 5,6,7,8-Tetrahydromethanopterin + L-Glutamate <=> ADP + Orthophosphate + Tetrahydrosarcinapterin (R09594, EC 6.3.2.33). Catalysed by tetrahydromethanopterin:alpha-L-glutamate ligase: MSMAC_2562.
  L-Cysteine => [Enzyme]-S-sulfanylcysteine. [Enzyme]-cysteine + L-Cysteine <=> [Enzyme]-S-sulfanylcysteine + L-Alanine (R07460, EC 2.8.1.7). Catalysed by cysteine desulfurase: MSMAC_1694, MSMAC_2564.
  7,8-Dihydromethanopterin => 5,6,7,8-Tetrahydromethanopterin. 5,6,7,8-Tetrahydromethanopterin + Acceptor <=> 7,8-Dihydromethanopterin + Reduced acceptor (R10802, EC 1.5.99.15). Catalysed by dihydromethanopterin reductase (acceptor): MSMAC_1600.

Modules complete in this genome
  Adenine ribonucleotide biosynthesis, IMP => ADP,ATP (M00049)
  De novo pyrimidine biosynthesis, glutamine (+ PRPP) => UMP (M00051)
  Pyrimidine ribonucleotide biosynthesis, UMP => UDP/UTP,CDP/CTP (M00052)
  F420 biosynthesis, archaea (M00378)
  2-Oxocarboxylic acid chain extension, 2-oxoglutarate => 2-oxoadipate => 2-oxopimelate => 2-oxosuberate (M00608)
  Heme biosynthesis, archaea, siroheme => heme (M00847)
  Coenzyme F430 biosynthesis, sirohydrochlorin => coenzyme F430 (M00836)
  Molybdenum cofactor biosynthesis, GTP => molybdenum cofactor (M00880)
  Pyridoxal phosphate biosynthesis, R5P + glyceraldehyde-3P + glutamine => pyridoxal-P (M00916)
  Methanofuran biosynthesis (M00935)
  Thiamine biosynthesis, archaea, AIR (+ NAD+) => TMP/TPP (M00896)
